One subsystem of AGORA2 Streptococcus thermophilus LMG 18311, a genome-scale metabolic model of Streptococcus thermophilus LMG 18311, version 2.01: 11 reactions and 10 genes.

- N6-(1,2-Dicarboxyethyl)-AMP <=> AMP + Fumarate in the cytosol. adenylsuccinate lyase (EC 4.3.2.2), encoded by 264199.4.peg.47.
- (S)-2-[5-Amino-1-(5-phospho-D-ribosyl)imidazole-4-carboxamido]succinate <=> 5-Amino-1-(5-Phospho-D-ribosyl)imidazole-4-carboxamide + Fumarate in the cytosol. adenylosuccinate lyase (EC 4.3.2.2), encoded by 264199.4.peg.47.
- 10-Formyltetrahydrofolate + 5-Amino-1-(5-Phospho-D-ribosyl)imidazole-4-carboxamide <=> 5-Formamido-1-(5-phospho-D-ribosyl)imidazole-4-carboxamide + 5,6,7,8-Tetrahydrofolate in the cytosol. Phosphoribosylaminoimidazolecarboxamide Formyltransferase (EC 2.1.2.3), encoded by 264199.4.37_12.peg.
- Water + IMP <=> 5-Formamido-1-(5-phospho-D-ribosyl)imidazole-4-carboxamide in the cytosol. IMP Cyclohydrolase (EC 2.1.2.3, 3.5.4.10), encoded by 264199.4.37_12.peg.
- L-glutamine + Water + 5-Phospho-alpha-D-ribose 1-diphosphate => L-glutamate + Diphosphate + 5-Phospho-beta-D-ribosylamine in the cytosol. Glutamine Phosphoribosyldiphosphate Amidotransferase (EC 2.4.2.14), encoded by 264199.4.34.peg.
- ATP + Glycine + 5-Phospho-beta-D-ribosylamine => ADP + N1-(5-Phospho-D-ribosyl)glycinamide + proton + hydrogenphosphate in the cytosol. phosphoribosylglycinamide synthetase (EC 6.3.4.13), encoded by 264199.4.42.peg.
- 10-Formyltetrahydrofolate + N1-(5-Phospho-D-ribosyl)glycinamide => N2-Formyl-N1-(5-phospho-D-ribosyl)glycinamide + proton + 5,6,7,8-Tetrahydrofolate in the cytosol. phosphoribosylglycinamide formyltransferase, irreversible (EC 2.1.2.2), encoded by 264199.4.36_3.peg.
- ATP + N2-Formyl-N1-(5-phospho-D-ribosyl)glycinamide + L-glutamine + Water => ADP + 2-(Formamido)-N1-(5-phospho-D-ribosyl)acetamidine + L-glutamate + proton + hydrogenphosphate in the cytosol. Phosphoribosylformylglycinamidine Synthase (EC 6.3.5.3), encoded by 264199.4.33_5_6.peg or 264199.4.33_5_6.peg.
- ATP + 2-(Formamido)-N1-(5-phospho-D-ribosyl)acetamidine => ADP + 5-amino-1-(5-phospho-D-ribosyl)imidazole + 2 proton + hydrogenphosphate in the cytosol. phosphoribosylaminoimidazole synthase (EC 6.3.3.1), encoded by 264199.4.35_8.peg.
- 5-amino-1-(5-phospho-D-ribosyl)imidazole + ATP + Bicarbonate => 5-amino-1-(5-phospho-D-ribosyl)imidazole-4-carboxylate + ADP + proton + hydrogenphosphate in the cytosol. Phosphoribosylaminoimidazole carboxylase (EC 4.1.1.21), encoded by 264199.4.43_22.peg or 264199.4.44_9.peg.
- 5-amino-1-(5-phospho-D-ribosyl)imidazole-4-carboxylate + L-aspartate + ATP => (S)-2-[5-Amino-1-(5-phospho-D-ribosyl)imidazole-4-carboxamido]succinate + ADP + proton + hydrogenphosphate in the cytosol. phosphoribosylaminoimidazolesuccinocarboxamide synthase (EC 6.3.2.6), encoded by 264199.4.32_10.peg.

Genes: 264199.4.peg.47, 264199.4.37_12.peg, 264199.4.43_22.peg, 264199.4.44_9.peg, 264199.4.36_3.peg, 264199.4.34.peg, 264199.4.42.peg, 264199.4.35_8.peg, 264199.4.32_10.peg, 264199.4.33_5_6.peg

Subsystem: Purine synthesis